AGORA2 Escherichia coli DEC10C, a genome-scale metabolic model of Escherichia coli DEC10C: subsystems with one or two reactions

Toluene degradation
1. (3S)-3-Hydroxyacyl-CoA:NAD+ oxidoreductase (3HACOAOR)
   (Hydroxymethylphenyl)succinyl-CoA + NAD+ <=> Benzoylsuccinyl-CoA + H+ + NADH  (cytosol)
   Genes: BD55_RS02505 or BD55_RS17955
2. 4-Carboxymethyl-4-methylbut-2-en-1,4-olide methylmutase (CMMBMM)
   4-Methylmuconolactone <=> 3-Methylmuconolactone  (cytosol)
   Genes: WP_001295318.1

Carbon fixation pathways in prokaryotes
1. 3-Hydroxypropionyl-CoA hydro-lyase (3HPCOAHL)
   3-hydroxypropanoyl-CoA(4-) <=> H2O + acryloyl-CoA(4-)  (cytosol)
   Genes: (BD55_RS17955 or BD55_RS02505) or (WP_001069467.1 or BD55_RS14400)

Glycine, serine and threonine metabolism
1. 2-Aminobut-2-enoate aminohydrolase (spontaneous) (ABAH)
   2-Aminobut-2-enoate + H2O <=> 2-Oxobutanoate + Ammonium  (cytosol)
   Genes: BD55_RS15045 or WP_001128238.1

Heparan sulfate degradation
1. 4IV-alpha-N-acetyl-D-glucosaminyltransferase (ANAGAT)
   beta-D-Glucuronyl-1,3-D-galactosylproteoglycan + UDP-N-acetyl-alpha-D-glucosamine(2-) <=> alpha-N-Acetyl-D-glucosaminyl-(1->4)-beta-D-glucuronosyl-(1->3)- beta-D-galactosyl-(1->3)-beta-D-galactosyl-(1->4)-beta-D- xylos... <Preview truncated at 128 characters> + H+ + UDP  (cytosol)
   Genes: WP_000016559.1
2. B-galactosidase (Lactulose) (GALASE_LACTL)
   H2O + Lactulose => D-Fructose + D-Galactose  (cytosol)
   Genes: 868182.3.635_12.peg

Transport, extracellular
1. Benzamide diffusion extracellular to periplasm (BZAMtex)
   Benzamide [extracellular space] <=> Benzamide [periplasm]

C5-branched dibasic acid metabolism
1. (3S)-citryl-CoA oxaloacetate-lyase (acetyl-CoA-forming) (CCOAOAAL)
   (3S)-Citryl-CoA <=> Acetyl-CoA + H+ + Oxaloacetate  (cytosol)
   Genes: BD55_RS08690 or WP_000478703.1 or WP_000756837.1

Oxidative phosphorylation
1. Cytochrome c peroxidase (CCP), EC 1.11.1.5
   2 Ferrocytochrome C + Hydrogen peroxide + 2 H+ => 2 Ferricytochrome c + 2 H2O  (cytosol)
   Genes: WP_000784821.1
2. Inorganic Diphosphatase (PPA), EC 3.6.1.1
   H2O + Diphosphate => H+ + 2 phosphate  (cytosol)
   Genes: BD55_RS28805 or WP_000055075.1

Steroid metabolism
1. 3alpha,7alpha,24-trihydroxy-5beta-cholestanoyl-CoA oxidoreductase (NAD) (CE5166OR)
   25(S)-trihydroxycoprostanoyl-CoA + NAD+ <=> 3a,7a-Dihydroxy-5b-24-oxocholestanoyl-CoA + H+ + NADH  (cytosol)
   Genes: BD55_RS02505 or BD55_RS17955
2. 11-Deoxycorticosterone ketol-isomerase (DOCTNKI)
   11-deoxycorticosterone <=> 20-Hydroxy-3-oxopregn-4-en-21-al  (cytosol)
   Genes: WP_000724147.1 or BD55_RS20885

Biosynthesis of siderophore group nonribosomal peptides
1. isochorismatase (ICHORT), EC 3.3.2.1
   H2O + Isochorismate => 2,3-Dihydro-2,3-dihydroxybenzoate + Pyruvate  (cytosol)
   Genes: BD55_RS04825
2. 2,3-dihydro-2,3-dihydroxybenzoate dehydrogenase (DHBD), EC 1.3.1.28
   2,3-Dihydro-2,3-dihydroxybenzoate + NAD+ <=> 2,3-Dihydroxybenzoate + H+ + NADH  (cytosol)
   Genes: BD55_RS04830

Nicotine degradation
1. 2,3-Dimethylmalate pyruvate-lyase (DMMPL)
   2,3-Dimethylmalate <=> Propionate + Pyruvate  (cytosol)
   Genes: WP_000639996.1

Primary amine metabolism
1. NADH:trimethylamine-N-oxide oxidoreductase, irreversible (FTMAORi)
   FAD + H2O + trimethylamine => FADH2 + H+ + Trimethylamine N-oxide  (cytosol)
   Genes: BD55_RS14580 or BD55_RS09305
2. NADH:trimethylamine-N-oxide oxidorductase, irreversible (NTMAORi)
   2 H+ + NADH + Trimethylamine N-oxide => H2O + NAD+ + trimethylamine  (cytosol)
   Genes: BD55_RS09305 or BD55_RS14580

Diterpenoid biosynthesis
1. (Gibberellin-9),2-oxoglutarate:oxygen oxidoreductase (3beta-hydroxylating) (G92OGLUOR)
   2-Oxoglutarate + Gibberellin A9 + O2 <=> CO2 + Gibberellin A4 + Succinate  (cytosol)
   Genes: WP_000004042.1
2. (Gibberellin-20),2-oxoglutarate:oxygen oxidoreductase (3beta-hydroxylating) (GOGOR)
   2-Oxoglutarate + Gibberellin 20 + O2 => CO2 + Gibberellin 1 + Succinate  (cytosol)
   Genes: WP_000004042.1

tRNA Charging
1. glutamyl-tRNA reductase (GLUTRR), EC 1.2.1.70
   L-Glutamyl-tRNA(Glu) + H+ + NADPH => L-Glutamate 1-semialdehyde + NADP+ + tRNA (Glu)  (cytosol)
   Genes: WP_000173200.1 or BD55_RS10250
2. Glutamyl-tRNA synthetase (GLUTRS), EC 6.1.1.17
   ATP + L-glutamate + tRNA (Glu) => AMP + L-Glutamyl-tRNA(Glu) + Diphosphate  (cytosol)
   Genes: BD55_RS18610

Glycosphingolipid metabolism
1. Beta-Galactosidase (HMR_0819), EC 3.2.1.23
   gibberellin A1(1-) + H2O => GA2 + D-Galactose  (cytosol)
   Genes: WP_000177914.1 or BD55_RS03330

Arachidonic acid metabolism
1. Glutathione Peroxidase (HMR_0960), EC 1.11.1.9
   5(S)-HPETE(1-) + 2 Reduced glutathione => 5(S)-HETE + Oxidized glutathione + H2O  (cytosol)
   Genes: WP_001154187.1 or BD55_RS13325

Histone phosphorylation
1. [Protein]-L-serine epimerase (LSERE)
   Protein serine <=> [Protein]-D-serine  (cytosol)
   Genes: BD55_RS27225 or WP_000201827.1
2. ATP:protein-L-histidine N(pi)-phosphotransferase (PHPT)
   ATP + Protein histidine => ADP + H+ + Protein N-pros-phosphohistidine  (cytosol)
   Genes: BD55_RS22755 or BD55_RS17735 or WP_000095707.1

Limonene and pinene degradation
1. cis-2-Methyl-5-isopropylhexa-2,5-dienal dehydrogenase (MIPHDDH)
   cis-2-Methyl-5-isopropylhexa-2,5-dienal + H2O + NAD+ <=> cis-2-Methyl-5-isopropylhexa-2,5-dienoic acid + 2 H+ + NADH  (cytosol)
   Genes: WP_001289165.1 or BD55_RS24280 or WP_000799956.1
2. trans-2-Methyl-5-isopropylhexa-2,5-dienal dehydrogenase (TMIPHDH)
   H2O + NAD+ + trans-2-Methyl-5-isopropylhexa-2,5-dienal <=> 2 H+ + NADH + trans-2-Methyl-5-isopropylhexa-2,5-dienoic acid  (cytosol)
   Genes: BD55_RS24280 or WP_001289165.1 or WP_000799956.1

Naphthalene degradation
1. Spore photoproduct lyase (EC 4.1.99.-) (NP2MSUCCS)
   2-Methylnaphthalene + Fumarate => Naphthyl-2-methyl-succinic acid  (cytosol)
   Genes: WP_001076997.1

D-Arginine and D-ornithine metabolism
1. Ornithine racemase (ORNR)
   Ornithine <=> D-ornithinium(1+)  (cytosol)
   Genes: BD55_RS17955 or BD55_RS02505

Oxalate metabolism
1. Oxalate carboxy-lyase (OXACL)
   H+ + oxalate(2-) <=> CO2 + Formate  (cytosol)
   Genes: WP_000176278.1

Cyanoamino acid metabolism
1. (Z)-phenylacetaldehyde-oxime hydro-lyase (PACALDOHL)
   (Z)-Phenylacetaldehyde oxime <=> Benzyl cyanide + H2O  (cytosol)
   Genes: WP_000197840.1 or BD55_RS27565 or WP_001147329.1 or BD55_RS10145

CoA catabolism
1. (R)-Pantetheine Amidohydrolase (PNTEH), EC 3.5.1.92
   H2O + pantetheine => cysteaminium + (R)-Pantothenate  (cytosol)
   Genes: BD55_RS13510 or WP_000368506.1
2. ATP:Pantothenate 4-Phosphotransferase (r0679), EC 2.7.1.33
   N-[(R)-pantothenoyl]-L-cysteinate + ATP <=> N-((R)-4-Phosphopantothenoyl)-L-cysteine + ADP + H+  (cytosol)
   Genes: BD55_RS00035

Carbon fixation in photosynthetic organisms
1. Sedoheptulose 1,7-bisphosphate 1-phosphohydrolase (S17BPH)
   H2O + Sedoheptulose 1,7-bisphosphate => phosphate + Sedoheptulose 7-phosphate  (cytosol)
   Genes: BD55_RS15740

Isoquinoline alkaloid biosynthesis
1. S-Adenosyl-L-methionine:unsaturated-phospholipid methyltransferase (SALMMT)
   S-Adenosyl-L-methionine + Phospholipid olefinic fatty acid <=> S-Adenosyl-L-homocysteine + H+ + Phospholipid methylene fatty acid  (cytosol)
   Genes: BD55_RS02450
2. tetrahydropalmatine:oxygen oxidoreductase (THPOR)
   H+ + 2 O2 + Tetrahydropalmatine => 2 Hydrogen peroxide + Palmatine  (cytosol)
   Genes: WP_001295352.1

Selenoamino acid metabolism
1. Selenophosphate Synthase (SELNPS), EC 2.7.9.3
   ATP + H2O + Selenide => AMP + phosphate + Selenophosphate  (cytosol)
   Genes: BD55_RS13610 or (WP_001297658.1 or WP_000362869.1)

Bile acid synthesis
1. Alcohol Dehydrogenase Bile Acid Biosynthesis (r0739)
   NAD+ + 5beta-cholestane-3alpha,7alpha,26-triol <=> H+ + NADH + 3alpha,7alpha-dihydroxy-5beta-cholestan-26-al  (cytosol)
   Genes: BD55_RS10410 or WP_000737339.1 or BD55_RS17060 or BD55_RS11930 or BD55_RS26855 or BD55_RS03245